One subsystem of 2702.177 (emmamglass/bacterialvaginosis_interactions), a genome-scale metabolic model of Gardnerella vaginalis: 33 reactions and 5 genes.
The model file names no subsystems; reactions are grouped by the subsystem or pathway that their identifiers have in BiGG, VMH, KEGG or MetaCyc, so a group may be only a fragment of its pathway.
Gene identifiers with a prefix, such as gva:HMPREF0424_0949, appear to be sequence matches in KEGG and can belong to other species.

1. Acyl-Coenzyme A Ligase, EC 6.2.1.3
   Palmitate + ATP + CoA → AMP + Palmitoyl-CoA + PPi + H+  (cytosol)
   Genes: gva:HMPREF0424_0949 or gva:HMPREF0424_0812 or gva:HMPREF0424_0860

2. 3-Oxo-Dodecanoyl-[Acyl-Carrier Protein] Reductase, EC 1.1.1.100, 2.3.1.85, 2.3.1.86
   D-3-Hydroxydodecanoyl-[acp] + NADP ⇌ 3-oxododecanoyl-acp + NADPH  (cytosol)
   Genes: gva:HMPREF0424_1197

3. 3-oxo-dodecanoyl-[acyl-carrier protein] synthase, EC 2.3.1.179, 2.3.1.180, 2.3.1.41
   Decanoyl-ACP + Malonyl-acyl-carrierprotein- ⇌ CO2 + 3-oxododecanoyl-acp + ACP  (cytosol)
   Genes: gva:HMPREF0424_1197

4. 3-oxoacyl-[acyl-carrier-protein] synthase, EC 2.3.1.179, 2.3.1.180, 2.3.1.41
   Myristoyl-ACP + Malonyl-acyl-carrierprotein- ⇌ 3-oxohexadecanoyl-acp + CO2 + ACP  (cytosol)
   Genes: gva:HMPREF0424_1197

5. (3R)-3-Hydroxypalmitoyl-[acyl-carrier-protein]:NADP+ oxidoreductase, EC 1.1.1.100, 2.3.1.85, 2.3.1.86
   R-3-hydroxypalmitoyl-acyl-carrierprotein- + NADP + 2 H+ ⇌ NADPH + 3-oxohexadecanoyl-acp  (cytosol)
   Genes: gva:HMPREF0424_1197

6. Acetoacetyl-[Acyl-Carrier Protein] Synthase, EC 2.3.1.179, 2.3.1.180, 2.3.1.41
   Acetyl-ACP + Malonyl-acyl-carrierprotein- ⇌ Acetoacetyl-ACP + CO2 + ACP  (cytosol)
   Genes: gva:HMPREF0424_1197

7. (3R)-3-Hydroxybutanoyl-[acyl-carrier protein]:NADP+ oxidoreductase, EC 1.1.1.100, 2.3.1.85, 2.3.1.86
   (R)-3-Hydroxybutanoyl-[acyl-carrier protein] + NADP ⇌ NADPH + Acetoacetyl-ACP  (cytosol)
   Genes: gva:HMPREF0424_1197

8. 3-Oxoacyl-[Acyl-Carrier-Protein] Synthase Homolog, EC 2.3.1.-, 2.3.1.179, 2.3.1.41
   hexadecanoyl-acp + H+ + Malonyl-acyl-carrierprotein- ⇌ 3-Oxostearoyl-[acp] + CO2 + ACP  (cytosol)
   Genes: gva:HMPREF0424_1197

9. Beta-Ketoacyl-Acp Synthetase, EC 2.3.1.179, 2.3.1.180, 2.3.1.41
   Dodecanoyl-ACP + Malonyl-acyl-carrierprotein- ⇌ CO2 + 3-oxotetradecanoyl-acp + ACP  (cytosol)
   Genes: gva:HMPREF0424_1197

10. 3-Oxo-Meristoyl-[Acyl-Carrier Protein] Reductase, EC 1.1.1.100, 2.3.1.85, 2.3.1.86
   HMA + NADP ⇌ 3-oxotetradecanoyl-acp + NADPH  (cytosol)
   Genes: gva:HMPREF0424_1197

11. FabD, EC 2.3.1.39, 2.3.1.85, 2.3.1.86
   Malonyl-CoA + H+ + ACP ⇌ CoA + Malonyl-acyl-carrierprotein-  (cytosol)
   Genes: gva:HMPREF0424_1197

12. 3-oxo-decanoyl-[acyl-carrier protein] synthase, EC 2.3.1.179, 2.3.1.180, 2.3.1.41
   Octanoyl-ACP + Malonyl-acyl-carrierprotein- ⇌ 3-oxodecanoyl-acp + CO2 + ACP  (cytosol)
   Genes: gva:HMPREF0424_1197

13. (3R)-3-Hydroxydecanoyl-[acyl-carrier-protein]:NADP+ oxidoreductase, EC 1.1.1.100, 2.3.1.85, 2.3.1.86
   (R)-3-Hydroxydecanoyl-[acyl-carrier protein] + NADP ⇌ NADPH + H+ + 3-oxodecanoyl-acp  (cytosol)
   Genes: gva:HMPREF0424_1197

14. 3-oxoacyl-[acyl-carrier-protein] synthase III, beta-ketoacyl-ACP synthase III / 3-ketoacyl-acyl carrier protein synthase III (KAS III), EC 2.3.1.179, 2.3.1.180, 2.3.1.38
   Acetyl-CoA + ACP ⇌ CoA + Acetyl-ACP  (cytosol)
   Genes: gva:HMPREF0424_1197

15. 3-oxo-hexanoyl-[acyl-carrier protein] synthase, EC 2.3.1.179, 2.3.1.180, 2.3.1.41
   Butyryl-ACP + Malonyl-acyl-carrierprotein- ⇌ 3-Oxohexanoyl-[acp] + CO2 + ACP  (cytosol)
   Genes: gva:HMPREF0424_1197

16. 3-Hydroxyhexanoyl-[Acyl-Carrier Protein] Reductase, EC 1.1.1.100, 2.3.1.85, 2.3.1.86
   NADP + D-3-Hydroxyhexanoyl-[acp] ⇌ NADPH + 3-Oxohexanoyl-[acp]  (cytosol)
   Genes: gva:HMPREF0424_1197

17. 3-oxo-octanoyl-[acyl-carrier protein] synthase, EC 2.3.1.179, 2.3.1.180, 2.3.1.41
   H+ + Hexanoyl-ACP + Malonyl-acyl-carrierprotein- ⇌ CO2 + 3-oxooctanoyl-acp + ACP  (cytosol)
   Genes: gva:HMPREF0424_1197

18. (3R)-3-Hydroxyoctanoyl-[acyl-carrier-protein]:NADP+ oxidoreductase, EC 1.1.1.100, 2.3.1.85, 2.3.1.86
   (R)-3-Hydroxyoctanoyl-[acyl-carrier protein] + NADP ⇌ 3-oxooctanoyl-acp + NADPH + H+  (cytosol)
   Genes: gva:HMPREF0424_1197

19. Trans Dodec-2-Enoyl-[Acp] Reductase, EC 1.3.1.9, 2.3.1.86
   Dodecanoyl-ACP + NAD ⇌ (2E)-Dodecenoyl-[acp] + NADH + 2 H+  (cytosol)
   Genes: gva:HMPREF0424_1197

20. Fatty-Acid Synthase, EC 2.3.1.85, 2.3.1.86, 4.2.1.58
   D-3-Hydroxydodecanoyl-[acp] ⇌ H2O + (2E)-Dodecenoyl-[acp]  (cytosol)
   Genes: gva:HMPREF0424_1197

21. 2enoyl-acp reductase (c10:0), EC 1.3.1.9, 2.3.1.86
   Decanoyl-ACP + NAD ⇌ (2E)-Decenoyl-[acp] + NADH + 2 H+  (cytosol)
   Genes: gva:HMPREF0424_1197

22. Fatty-Acid Synthase, EC 2.3.1.85, 2.3.1.86, 4.2.1.58
   (R)-3-Hydroxydecanoyl-[acyl-carrier protein] ⇌ H2O + H+ + (2E)-Decenoyl-[acp]  (cytosol)
   Genes: gva:HMPREF0424_1197

23. Fatty-Acid Synthase, EC 2.3.1.85, 2.3.1.86, 4.2.1.58
   (R)-3-Hydroxyoctanoyl-[acyl-carrier protein] ⇌ (2E)-Octenoyl-[acp] + H2O  (cytosol)
   Genes: gva:HMPREF0424_1197

24. Trans Oct-2-Enoyl-[Acp] Reductase, EC 1.3.1.9, 2.3.1.86
   Octanoyl-ACP + NAD ⇌ NADH + H+ + (2E)-Octenoyl-[acp]  (cytosol)
   Genes: gva:HMPREF0424_1197

25. Fatty-Acid Synthase, EC 2.3.1.85, 2.3.1.86, 4.2.1.59
   HMA ⇌ (2E)-Tetradecenoyl-[acp] + H2O  (cytosol)
   Genes: gva:HMPREF0424_1197

26. C-acyltransferase(decarboxylating, oxoacyl- and enoyl-reducing), EC 1.3.1.9, 2.3.1.86
   NAD + Myristoyl-ACP ⇌ NADH + 2 H+ + (2E)-Tetradecenoyl-[acp]  (cytosol)
   Genes: gva:HMPREF0424_1197

27. 2enoyl-acp reductase (c16:0), EC 1.3.1.9, 2.3.1.86
   NAD + hexadecanoyl-acp ⇌ (2E)-Hexadecenoyl-[acp] + NADH + H+  (cytosol)
   Genes: gva:HMPREF0424_1197

28. Fatty-Acid Synthase, EC 2.3.1.85, 2.3.1.86, 4.2.1.61
   2 H+ + R-3-hydroxypalmitoyl-acyl-carrierprotein- ⇌ H2O + (2E)-Hexadecenoyl-[acp]  (cytosol)
   Genes: gva:HMPREF0424_1197

29. Trans Hex-2-Enoyl-[Acp]-Reductase, EC 1.3.1.9, 2.3.1.86
   Hexanoyl-ACP + NAD ⇌ (2E)-Hexenoyl-[acp] + NADH + H+  (cytosol)
   Genes: gva:HMPREF0424_1197

30. Fatty-Acid Synthase, EC 2.3.1.85, 2.3.1.86, 4.2.1.58
   D-3-Hydroxyhexanoyl-[acp] ⇌ H2O + (2E)-Hexenoyl-[acp]  (cytosol)
   Genes: gva:HMPREF0424_1197

31. 2enoyl-acp reductase (c4:0), EC 1.3.1.9, 2.3.1.86
   Butyryl-ACP + NAD ⇌ But-2-enoyl-[acyl-carrier protein] + NADH + 2 H+  (cytosol)
   Genes: gva:HMPREF0424_1197

32. Crotonoyl-[Acyl-Carrier-Protein] Hydratase, EC 4.2.1.58
   (R)-3-Hydroxybutanoyl-[acyl-carrier protein] ⇌ H2O + But-2-enoyl-[acyl-carrier protein]  (cytosol)
   Genes: gva:HMPREF0424_1197

33. ACCOACr, EC 6.4.1.2
   ATP + Acetyl-CoA + H2CO3 → ADP + Phosphate + H+ + Malonyl-CoA  (cytosol)
   Genes: gva:HMPREF0424_1199

Genes: gva:HMPREF0424_0949, gva:HMPREF0424_0812, gva:HMPREF0424_0860, gva:HMPREF0424_1197, gva:HMPREF0424_1199

Subsystem: Fatty acid biosynthesis